Steroid biosynthesis in Saccharomyces cerevisiae S288C
Subsystem of Model Exported from COBRA Toolbox (hongzhonglu/yeast_GEM_multi_omics_analysis), a genome-scale metabolic model of Saccharomyces cerevisiae S288C. It holds 19 reactions and 14 genes.

1. acyl-CoA:sterol acyltransferase (oleoyl-CoA:ergosterol), ER membrane
   oleoyl-CoA + ergosterol => CoA + ergosteryl oleate  (cytoplasm)
   Genes: ARE1 or ARE2
   Note: rxnDirection curated (PR #227)

2. C-s24 sterol reductase
   ergosta-5,7,22,24(28)-tetraen-3beta-ol + H+ + NADPH => ergosterol + NADP(+)  (cytoplasm)
   Genes: ERG4

3. lanosterol synthase
   (S)-2,3-epoxysqualene => lanosterol  (cytoplasm)
   Genes: ERG7

4. cytochrome P450 lanosterol 14-alpha-demethylase (NADP)
   2 H+ + lanosterol + 3 NADPH + 3 oxygen => 4,4-dimethyl-5alpha-cholesta-8,14,24-trien-3beta-ol + formate + 4 H2O + 3 NADP(+)  (cytoplasm)
   Genes: ERG11 and NCP1

5. C-14 sterol reductase
   4,4-dimethyl-5alpha-cholesta-8,14,24-trien-3beta-ol + H+ + NADPH => 14-demethyllanosterol + NADP(+)  (cytoplasm)
   Genes: ERG24

6. C-4 sterol methyl oxidase (4,4-dimethylzymosterol)
   14-demethyllanosterol + 5 H+ + 3 oxygen + 6 Ferrocytochrome b5 => 4beta-methylzymosterol-4alpha-carboxylic acid + 4 H2O + 6 Ferricytochrome b5  (cytoplasm)
   Genes: ERG25
   Note: model.S(601,217) curated (PR #222)

7. C-3 sterol dehydrogenase (4-methylzymosterol)
   4beta-methylzymosterol-4alpha-carboxylic acid + NAD => 3-dehydro-4-methylzymosterol + CO2 + NADH  (cytoplasm)
   Genes: ERG26
   Note: model.S(601,211) curated (PR #222)

8. C-3 sterol keto reductase (4-methylzymosterol)
   3-dehydro-4-methylzymosterol + H+ + NADPH => 4alpha-methylzymosterol + NADP(+)  (cytoplasm)
   Genes: ERG27

9. C-4 methyl sterol oxidase
   4alpha-methylzymosterol + H+ + NADPH + oxygen => H2O + NADP(+) + zymosterol intermediate 1a  (cytoplasm)
   Genes: ERG25

10. C-3 sterol dehydrogenase
   NADP(+) + zymosterol intermediate 1c => CO2 + NADPH + zymosterol intermediate 2  (cytoplasm)
   Genes: ERG26
   Note: model.S(601,210) curated (PR #222)

11. C-3 sterol keto reductase (zymosterol)
   H+ + NADPH + zymosterol intermediate 2 => NADP(+) + zymosterol  (cytoplasm)
   Genes: ERG27

12. S-adenosyl-methionine delta-24-sterol-c-methyltransferase
   S-adenosyl-L-methionine + zymosterol => fecosterol + H+ + S-adenosyl-L-homocysteine  (cytoplasm)
   Genes: ERG6

13. cholestenol delta-isomerase, lumped reaction
   oxygen + S-adenosyl-L-methionine + zymosterol => ergosta-5,7,22,24(28)-tetraen-3beta-ol + H+ + 2 H2O + S-adenosyl-L-homocysteine  (cytoplasm)

14. C-4 methyl sterol oxidase
   H+ + NADPH + oxygen + zymosterol intermediate 1a => 2 H2O + NADP(+) + zymosterol intermediate 1b  (cytoplasm)
   Genes: ERG25

15. C-4 methyl sterol oxidase
   NADPH + oxygen + zymosterol intermediate 1b => H2O + NADP(+) + zymosterol intermediate 1c  (cytoplasm)
   Genes: ERG25
   Note: model.S(601,216) curated (PR #222)

16. squalene epoxidase (NAD)
   H+ + NADH + oxygen + squalene => (S)-2,3-epoxysqualene + H2O + NAD  (cytoplasm)
   Genes: ERG1

17. squalene epoxidase (NADP)
   H+ + NADPH + oxygen + squalene => (S)-2,3-epoxysqualene + H2O + NADP(+)  (cytoplasm)
   Genes: ERG1

18. squalene synthase
   2 farnesyl diphosphate + H+ + NADPH => 2 diphosphate + NADP(+) + squalene  (cytoplasm)
   Genes: ERG9

19. UDP-glucose:ergosterol glucosyltransferase
   ergosterol + UDP-D-glucose => ergosterol 3-beta-D-glucoside + H+ + UDP  (cytoplasm)
   Genes: ATG26

Genes: ARE1, ARE2, ERG24, ERG26, ERG27, ERG25, ERG4, ERG11, NCP1, ERG7, ERG6, ERG1, ERG9, ATG26